# RNA degradation - Wolbachia endosymbiont of Chrysomya megacephala
KEGG pathway wem03018
Organism: Wolbachia endosymbiont of Chrysomya megacephala (Prokaryotes > Bacteria > Alphaproteobacteria > Wolbachia)
Projected from a reference pathway through KEGG orthologs, so not all of it need apply to this organism.
Class: Genetic Information Processing > Folding, sorting and degradation

[Genes]
- CAI20_02535: RNA pyrophosphohydrolase [K08311; EC 3.6.1.-]
- CAI20_04260: ribonuclease E/G [K08300; EC 3.1.26.12]
- CAI20_04050: phosphopyruvate hydratase [K01689; EC 4.2.1.11]
- CAI20_06070: transcription termination factor Rho [K03628]
- CAI20_03955: RNase J family beta-CASP ribonuclease [K12574; EC 3.1.-.-]
- CAI20_04255: molecular chaperone DnaK [K04043]
- CAI20_04100: molecular chaperone GroEL [K04077; EC 5.6.1.7]
- CAI20_04360: poly(A) polymerase [K00970; EC 2.7.7.19]
